Path2Models BMID000000141283: Steroid biosynthesis
Organism: Mycobacterium tuberculosis CDC1551
2 reactions and 1 gene.
The model assigns no subsystems; reactions are grouped by the KEGG pathway of their KEGG reaction, so a group may be only a fragment of its pathway. Arrows are two-way because the pipeline did not curate directions.

- 4 H2O + formate + 3 NADP(+) + 4α-methyl-5α-ergosta-8,14,24(28)-trien-3β-ol ⇌ 2 H(+) + obtusifoliol + 3 dioxygen + 3 NADPH in the intracellular. sterol,NADPH:oxygen oxidoreductase (14-methyl cleaving) (EC 1.14.13.70), encoded by MT0788.
- 2 H(+) + 3 dioxygen + lanosterol + 3 NADPH ⇌ 4,4-dimethyl-5alpha-cholesta-8,14,24-trien-3beta-ol + 4 H2O + formate + 3 NADP(+) in the intracellular. Lanosterol,NADPH:oxygen oxidoreductase (14-methyl cleaving) (EC 1.14.13.70), encoded by MT0788.